beta-Alanine metabolism in Acinetobacter baumannii strain 497978.4
Subsystem of iCN718 strain model 497978.4, a genome-scale metabolic model of Acinetobacter baumannii strain 497978.4. It holds 5 reactions and 7 genes.

reaction | equation | compartment | EC | gene rule | PMID
BAMPPALDOX: Beta-Aminopropion aldehyde NAD+ oxidoreductase | Beta-Aminopropion aldehyde + H2O + NAD+ -> Beta-Alanine + 2 H+ + NADH | cytosol | - | ABAYE1028 or ABAYE1460 or ABAYE2333 or ABAYE2837 | -
APATr: B alanine pyruvate aminotransferase | Beta-Alanine + Pyruvate <-> L-Alanine + Malonate semialdehyde | cytosol | 2.6.1.18 | ABAYE1295 | -
ALAB | 2-Oxoglutarate + Beta-Alanine <-> L-Glutamate + All-trans-Octaprenyl diphosphate | cytosol | - | - | -
ASP1DC: Aspartate 1-decarboxylase | L-Aspartate + H+ -> Beta-Alanine + CO2 | cytosol | 4.1.1.11, 4.1.1.15 | ABAYE2984 | -
CAO | 1 3 Diaminopropane + O2 <-> 3 Aminopropanal + Hydrogen peroxide + Ammonium | cytosol | - | tynA [ABAYE1710] | -